Path2Models BMID000000141189: Starch and sucrose metabolism
Organism: Chlamydia trachomatis serovar B (strain Jali20/OT)
9 reactions and 10 genes.
The model assigns no subsystems; reactions are grouped by the KEGG pathway of their KEGG reaction, so a group may be only a fragment of its pathway. Arrows are two-way because the pipeline did not curate directions.

reaction | equation | compartment | EC | gene rule | PMID
alpha-D-Glucose 6-phosphate ketol-isomerase | beta-D-fructofuranose 6-phosphate(2-) ⇌ alpha-D-glucose 6-phosphate(2-) | intracellular | 5.3.1.9 | JALI_3761 or MetaCyc_GJU4_399_MONOMER | -
alpha-D-Glucose 1-phosphate 1,6-phosphomutase | alpha-D-glucose 6-phosphate(2-) ⇌ alpha-D-glucose 1-phosphate(2-) | intracellular | 5.4.2.10, 5.4.2.2, 5.4.2.5, 5.4.2.6, 5.4.2.8 | MetaCyc_GJU4_309_MONOMER | -
ATP:alpha-D-glucose-1-phosphate adenylyltransferase | H(+) + ATP + alpha-D-glucose 1-phosphate(2-) ⇌ diphosphate(3-) + ADP-D-glucose | intracellular | 2.7.7.27 | JALI_4911 or MetaCyc_GJU4_519_MONOMER | -
ADP-glucose:1,4-alpha-D-glucan 4-alpha-D-glucosyltransferase | linear maltodextrin + ADP ⇌ ADP-D-glucose + linear maltodextrin | intracellular | 2.4.1.21 | JALI_8041 | -
1,4-alpha-D-Glucan:1,4-alpha-D-glucan 6-alpha-D-(1,4-alpha-D-glucano)-transferase | linear maltodextrin ⇌ starch | intracellular | 2.4.1.18 | JALI_8771 | -
1,4-alpha-D-Glucan:orthophosphate alpha-D-glucosyltransferase | linear maltodextrin + alpha-D-glucose 1-phosphate(2-) ⇌ starch + phosphate | intracellular | 2.4.1.1 | JALI_2431 | -
R09995 | alpha,alpha-trehalose ⇌ starch | intracellular | - | JALI_0421 | -
1,4-alpha-D-Glucan:1,4-alpha-D-glucan 4-alpha-D-glycosyltransferase | maltose ⇌ D-glucopyranose + linear maltodextrin | intracellular | 2.4.1.25 | JALI_0861 | -
maltose glucohydrolase | maltose + H2O ⇌ 2 alpha-D-glucose | intracellular | 3.2.1.20 | JALI_0861 | -